Path2Models BMID000000141138: Limonene and pinene degradation
Organism: Haloquadratum walsbyi (strain DSM 16790 / HBSQ001)
3 reactions and 2 genes.
The model assigns no subsystems; reactions are grouped by the KEGG pathway of their KEGG reaction, so a group may be only a fragment of its pathway. Arrows are two-way because the pipeline did not curate directions.

1. Aldehyde:NAD+ oxidoreductase, EC 1.2.1.3
   H2O + perillyl aldehyde + NAD(+) ⇌ 2 H(+) + NADH(2-) + perillate  (intracellular)
   Genes: HQ_RS05000
   KEGG R06366

2. alpha-Pinene dehydrogenase, EC 1.14.-.-
   H2O + Myrtenol + an oxidized electron acceptor ⇌ AH2 + dioxygen + alpha-pinene  (intracellular)
   Genes: HQ_RS00100
   KEGG R06401

3. alpha-Pinene monooxygenase, EC 1.14.-.-
   H2O + pinocarveol ⇌ 2 H(+) + dioxygen + alpha-pinene + 2 e(-)  (intracellular)
   Genes: HQ_RS00100
   KEGG R06404